anaerobic energy metabolism (invertebrates, mitochondrial) in an organism or community that the file does not name
Subsystem of Generated by homology with MetaCyc database (JunGeng/Microbiota-D3), a genome-scale metabolic model of an organism or community that the file does not name. It holds 3 reactions and 4 genes.

1. fumarase;fumarate hydratase;fumarase C;fumarase A;fumarase B, EC 4.2.1.2
   (S)-malate ⇌ fumarate + H2O  (system)
   Genes: WP_002569314.1 or WP_002578248.1

2. pyruvate dehydrogenase
   CoA + NAD+ + pyruvate → acetyl-CoA + CO2 + NADH  (system)
   Genes: WP_002577673.1

3. propionyl-CoA carboxylase;propionyl CoA carboxylase, EC 6.4.1.3
   ATP + hydrogencarbonate + propanoyl-CoA ⇌ ADP + (S)-methylmalonyl-CoA + H+ + phosphate  (system)
   Genes: WP_002577519.1